One subsystem of Path2Models BMID000000142468, a genome-scale metabolic model of Escherichia coli P12b: 1 reaction.
The model assigns no subsystems; reactions are grouped by the KEGG pathway of their KEGG reaction, so a group may be only a fragment of its pathway. Arrows are two-way because the pipeline did not curate directions.

1. 2-trans,6-trans-farnesol:NADP+ 1-oxidoreductase, EC 1.1.1.216
   H(+) + (2E,6E)-farnesal + NADPH ⇌ (2E,6E)-farnesol + NADP(+)  (intracellular)
   KEGG R03264

Subsystem: Sesquiterpenoid and triterpenoid biosynthesis